One subsystem of Path2Models BMID000000140897, a genome-scale metabolic model of Staphylococcus aureus subsp. aureus USA300_FPR3757: 23 reactions and 41 genes.
The model assigns no subsystems; reactions are grouped by the KEGG pathway of their KEGG reaction, so a group may be only a fragment of its pathway. Arrows are two-way because the pipeline did not curate directions.

1. Succinate:CoA ligase (ADP-forming), EC 6.2.1.4, 6.2.1.5
   ADP + phosphate + succinyl-CoA(5-) ⇌ CoA + succinate(2-) + ATP  (intracellular)
   Genes: SAUSA300_1138 or SAUSA300_1139
   KEGG R00405

2. Succinate:(acceptor) oxidoreductase, EC 1.3.5.1, 1.3.99.1
   H(+) + succinate(2-) + FAD ⇌ H(+) + FADH2 + fumarate(2-)  (intracellular)
   Genes: SAUSA300_1046 or SAUSA300_1047 or SAUSA300_1048
   KEGG R00408

3. (S)-malate hydro-lyase (fumarate-forming), EC 4.2.1.2
   H2O + fumarate(2-) ⇌ (S)-malate  (intracellular)
   Genes: SAUSA300_1801
   KEGG R01082

4. succinyl-CoA:malate CoA-transferase, EC 2.8.3.-
   succinyl-CoA(5-) + (S)-malate ⇌ (S)-malyl-CoA + succinate(2-)  (intracellular)
   Genes: SAUSA300_1138 or SAUSA300_1139
   KEGG R00406

5. isocitrate hydro-lyase (cis-aconitate-forming), EC 4.2.1.3
   H2O + cis-aconitate(3-) ⇌ isocitrate(3-)  (intracellular)
   Genes: SAUSA300_1246
   KEGG R01900

6. Isocitrate:NADP+ oxidoreductase (decarboxylating), EC 1.1.1.42
   CO(2) + 2-oxoglutarate + NADPH ⇌ NADP(+) + isocitrate(3-)  (intracellular)
   Genes: SAUSA300_1640
   KEGG R00267

7. 5,10-methylenetetrahydrofolate:NADP+ oxidoreductase, EC 1.5.1.5
   (6R)-5,10-methylenetetrahydrofolate + NADP(+) ⇌ (6R)-5,10-methenyltetrahydrofolate + NADPH  (intracellular)
   Genes: SAUSA300_0965
   KEGG R01220

8. 5,10-Methenyltetrahydrofolate 5-hydrolase (decyclizing), EC 3.5.4.9, 6.3.4.3
   H2O + (6R)-5,10-methenyltetrahydrofolate ⇌ H(+) + 10-formyltetrahydrofolate(2-)  (intracellular)
   Genes: SAUSA300_0965
   KEGG R01655

9. Formate:tetrahydrofolate ligase (ADP-forming), EC 3.5.4.9, 6.3.4.3
   ATP + formate + (6S)-5,6,7,8-tetrahydrofolate ⇌ 10-formyltetrahydrofolate(2-) + ADP + phosphate  (intracellular)
   Genes: SAUSA300_1678 or SAUSA300_0974 or SAUSA300_0975
   KEGG R00943

10. formate:NADP+ oxidoreductase, EC 1.2.1.2, 1.2.1.43
   formate + NADP(+) ⇌ CO(2) + NADPH  (intracellular)
   Genes: SAUSA300_0179 or SAUSA300_2258
   KEGG R00134

11. 2-oxoglutarate:ferredoxin oxidoreductase (decarboxylating), EC 1.2.7.3
   2 H(+) + CO(2) + 2 reduced ferredoxin + succinyl-CoA(5-) ⇌ CoA + 2 oxidized ferredoxin + 2-oxoglutarate  (intracellular)
   Genes: SAUSA300_1182 or SAUSA300_1183 or SAUSA300_0996 or SAUSA300_1305 or SAUSA300_1306 or SAUSA300_1467
   KEGG R01197

12. pyruvate:ferredoxin 2-oxidoreductase (CoA-acetylating), EC 1.2.7.-, 1.2.7.1
   H(+) + CO(2) + reduced ferredoxin + acetyl-CoA(4-) ⇌ CoA + oxidized ferredoxin + pyruvate  (intracellular)
   Genes: SAUSA300_0220 or SAUSA300_0993 or SAUSA300_0994 or SAUSA300_0995 or SAUSA300_0996 or SAUSA300_1467
   KEGG R01196

13. Pyruvate:carbon-dioxide ligase (ADP-forming), EC 6.4.1.1
   pyruvate + ATP + bicarbonate ⇌ H(+) + oxaloacetate + ADP + phosphate  (intracellular)
   Genes: SAUSA300_1014
   KEGG R00344

14. acetyl-CoA:oxaloacetate C-acetyltransferase [(pro-S)-carboxymethyl-forming, ADP-phosphorylating], EC 2.3.3.8, 4.1.3.6
   CoA + citrate + ATP ⇌ acetyl-CoA(4-) + oxaloacetate + ADP + phosphate  (intracellular)
   Genes: SAUSA300_1641
   KEGG R00352

15. Acetate:CoA ligase (AMP-forming), EC 6.2.1.1
   diphosphate(3-) + AMP + acetyl-CoA(4-) ⇌ CoA + acetate + ATP  (intracellular)
   Genes: SAUSA300_1679 or SAUSA300_2542
   KEGG R00235

16. ATP:acetate phosphotransferase, EC 2.7.2.1, 2.7.2.15
   acetyl phosphate(2-) + ADP ⇌ acetate + ATP  (intracellular)
   Genes: SAUSA300_1657
   KEGG R00315

17. Acetyl-CoA:acetyl-CoA C-acetyltransferase, EC 2.3.1.16, 2.3.1.9
   CoA + acetoacetyl-CoA(4-) ⇌ 2 acetyl-CoA(4-)  (intracellular)
   Genes: SAUSA300_0355 or SAUSA300_0560
   KEGG R00238

18. acetyl-CoA:phosphate acetyltransferase, EC 2.3.1.8
   CoA + acetyl phosphate(2-) ⇌ acetyl-CoA(4-) + phosphate  (intracellular)
   Genes: SAUSA300_0570
   KEGG R00230

19. Acetyl-CoA:carbon-dioxide ligase (ADP-forming), EC 6.4.1.2
   H(+) + malonyl-CoA(5-) + ADP + phosphate ⇌ acetyl-CoA(4-) + ATP + bicarbonate  (intracellular)
   Genes: SAUSA300_1475 or SAUSA300_1476 or SAUSA300_1563 or SAUSA300_1564 or SAUSA300_1646 or SAUSA300_1647
   KEGG R00742

20. phosphate:oxaloacetate carboxy-lyase (adding phosphate;phosphoenolpyruvate-forming), EC 4.1.1.31
   H(+) + oxaloacetate + phosphate ⇌ CO(2) + H2O + phosphoenolpyruvate  (intracellular)
   Genes: SAUSA300_1731
   KEGG R00345

21. ATP:pyruvate,water phosphotransferase, EC 2.7.9.2
   H2O + pyruvate + ATP ⇌ 2 H(+) + AMP + phosphoenolpyruvate + phosphate  (intracellular)
   Genes: SAUSA300_1644
   KEGG R00199

22. citrate hydro-lyase (cis-aconitate-forming), EC 4.2.1.3, 4.2.1.4
   H2O + cis-aconitate(3-) ⇌ citrate  (intracellular)
   Genes: SAUSA300_1246
   KEGG R01325

23. (S)-3-Hydroxybutanoyl-CoA:NAD+ oxidoreductase, EC 1.1.1.157, 1.1.1.211, 1.1.1.35
   H(+) + NADH(2-) + acetoacetyl-CoA(4-) ⇌ (S)-3-hydroxybutanoyl-CoA(4-) + NAD(+)  (intracellular)
   Genes: SAUSA300_0226
   KEGG R01975

Genes: SAUSA300_1679, SAUSA300_2542, SAUSA300_1182, SAUSA300_1183, SAUSA300_0996, SAUSA300_1305, SAUSA300_1306, SAUSA300_1467, SAUSA300_1138, SAUSA300_1139, SAUSA300_1801, SAUSA300_1246, SAUSA300_1014, SAUSA300_0226, SAUSA300_0355, SAUSA300_0560, SAUSA300_0570, SAUSA300_1657, SAUSA300_1640, SAUSA300_1475, SAUSA300_1476, SAUSA300_1563, SAUSA300_1564, SAUSA300_1646, SAUSA300_1647, SAUSA300_1046, SAUSA300_1047, SAUSA300_1048, SAUSA300_0965, SAUSA300_1678, SAUSA300_0974, SAUSA300_0975, SAUSA300_0220, SAUSA300_0993, SAUSA300_0994, SAUSA300_0995, SAUSA300_1641, SAUSA300_1731, SAUSA300_1644, SAUSA300_0179, SAUSA300_2258

Subsystem: Carbon fixation pathways in prokaryotes